Pathway: Starch and sucrose metabolism - Burkholderia pseudomallei BPC006
KEGG pathway bpq00500
Organism: Burkholderia pseudomallei BPC006 (Prokaryotes > Bacteria > Betaproteobacteria > Burkholderia)
Projected from a reference pathway through KEGG orthologs, so not all of it need apply to this organism.
Only part of this genome's gene assignments is listed here.
Class: Metabolism > Carbohydrate metabolism

[Trehalose biosynthesis, D-glucose-1P => trehalose (module M00565, partly present)]
1. D-Glucose 1-phosphate => ADP-glucose. Reaction R00948.
2. ADP-glucose => Amylose. Reaction R02421.
3. Amylose <=> Starch (R02110, EC 2.4.1.18). Catalysed by 1,4-alpha-glucan branching enzyme: BPC006_I1613.
4. Starch => Maltodextrin. Starch + n H2O <=> (n+1) Maltodextrin (R11261, EC 3.2.1.68). Catalysed by isoamylase: BPC006_I1612.
5. Maltodextrin <=> 1-alpha-D-[(1->4)-alpha-D-Glucosyl](n-1)-alpha-D-glucopyranoside (R01824, EC 5.4.99.15). Catalysed by (1->4)-alpha-D-glucan 1-alpha-D-glucosylmutase: BPC006_I1609.
6. 1-alpha-D-[(1->4)-alpha-D-Glucosyl](n-1)-alpha-D-glucopyranoside => alpha,alpha-Trehalose. 1-alpha-D-[(1->4)-alpha-D-Glucosyl](n-1)-alpha-D-glucopyranoside + H2O <=> alpha,alpha-Trehalose + Maltodextrin (R11256, EC 3.2.1.141). Catalysed by maltooligosyltrehalose trehalohydrolase: BPC006_I1611.

[Further reactions]
Starch => D-Glucose 1-phosphate. Starch + Orthophosphate <=> Amylose + D-Glucose 1-phosphate (R02111, EC 2.4.1.1). Catalysed by 4-alpha-glucanotransferase: BPC006_I1610.
D-Glucose 1-phosphate <=> D-Glucose 6-phosphate (R08639, EC 5.4.2.2). Catalysed by phosphomannomutase / phosphoglucomutase: BPC006_I3163.
alpha,alpha-Trehalose => D-Glucose. alpha,alpha-Trehalose + H2O <=> 2 D-Glucose (R00010, EC 3.2.1.28). Catalysed by alpha,alpha-trehalase: BPC006_II0946.
D-Glucose 6-phosphate <=> D-Fructose 6-phosphate (R00771, EC 5.3.1.9). Catalysed by glucose-6-phosphate isomerase: BPC006_I2390.
Cellobiose => D-Glucose. Cellobiose + H2O <=> 2 D-Glucose (R00306, EC 3.2.1.21). Catalysed by beta-glucosidase: BPC006_II2223.
Cellodextrin => Cellobiose + D-Glucose. Cellodextrin + (n-2) H2O <=> (n-2) D-Glucose + Cellobiose (R02887, EC 3.2.1.21). Catalysed by beta-glucosidase: BPC006_II2223.
Maltose => D-Glucose + Amylose. Amylose + n D-Glucose <=> n Maltose (R05196, EC 2.4.1.25). Catalysed by 4-alpha-glucanotransferase: BPC006_I1610.
D-Fructose => D-Fructose 6-phosphate. ATP + D-Fructose <=> ADP + D-Fructose 6-phosphate (R00760, EC 2.7.1.4). Catalysed by fructokinase: BPC006_I0330, BPC006_I0863.
Sucrose => Levan + D-Glucose. D-Glucose + Levan <=> Sucrose + Levan (R05140, EC 2.4.1.10). Catalysed by levansucrase: BPC006_II0780.
UDP-glucose => Cellulose. UDP-glucose + Cellulose <=> UDP + Cellulose (R02889, EC 2.4.1.12). Catalysed by cellulose synthase (UDP-forming): BPC006_II2119.
beta-D-Glucoside => D-Glucose. beta-D-Glucoside + H2O <=> D-Glucose + ROH (R03527, EC 3.2.1.21). Catalysed by beta-glucosidase: BPC006_II2223.
